Pathway: Starch and sucrose metabolism - Treponema pallidum subsp. pertenue Gauthier
KEGG pathway tpg00500
Organism: Treponema pallidum subsp. pertenue Gauthier (Prokaryotes > Bacteria > Spirochaetota > Treponema)
Derived from the reference map by orthology, which does not show that the pathway is active here.
Class: Metabolism > Carbohydrate metabolism

Reactions
Amylose <=> Starch (R02110, EC 2.4.1.18). Catalysed by 1,4-alpha-glucan branching enzyme: TPEGAU_0358.
D-Glucose 1-phosphate <=> D-Glucose 6-phosphate (R08639, EC 5.4.2.2). Catalysed by phosphoglucomutase: TPEGAU_0642.
D-Glucose => D-Glucose 6-phosphate. ATP + D-Glucose <=> ADP + D-Glucose 6-phosphate (R00299, EC 2.7.1.1). Catalysed by hexokinase: TPEGAU_0505.
D-Glucose 6-phosphate <=> D-Fructose 6-phosphate (R00771, EC 5.3.1.9). Catalysed by glucose-6-phosphate isomerase: pgi (TPEGAU_0475).
D-Fructose => D-Fructose 6-phosphate. ATP + D-Fructose <=> ADP + D-Fructose 6-phosphate (R00760, EC 2.7.1.1). Catalysed by hexokinase: TPEGAU_0505.
